One subsystem of Skeletal Muscle ['T3(81374)'] (ACabbia/tissueModels-distance), a genome-scale metabolic model of an organism or community that the file does not name: 127 reactions.
The model file names no subsystems; reactions are grouped by the subsystem or pathway that their identifiers have in BiGG, VMH, KEGG or MetaCyc, so a group may be only a fragment of its pathway.

Boundary reactions, extracellular space, both ways: gamma-aminobutyric acid; 4-hydroxyphenylacetate; 5-methyltetrahydrofolate(2-); L-arabinitol; acetate; acetoacetate; acetaldehyde; adenosine; 2-oxoglutarate(2-); L-alanine; AMP(2-); L-arabinose; L-argininium(1+); L-asparagine; L-aspartate(1-); (R)-3-hydroxybutyrate; biotinate; butyrate; calcium(2+); choline; cholesterol; citrate(3-); chloride; carbon dioxide; (R)-carnitine; L-cysteine; 2'-deoxyadenosine; 2'-deoxycytidine; glycochenodeoxycholate; 2-deoxy-D-ribose; 2'-deoxyuridine; ethanol; iron(2+); iron(3+); folic acid; formate; D-fructose; D-galactose; D-glucosamine; glycocholate; L-glutamine; L-glutamate(1-); glycine; glycerol; glycogen, structure 2 (glycogenin-1,6-{7[1,4-Glc], 4[1,4-Glc]}); glycogen, structure 4 (glycogenin-1,6-{2[1,4-Glc], [1,4-Glc]}); guanosine; glutathione disulfide(2-); glutathionate(1-); water; hydrogen peroxide; hyaluronic acid; 3-(4-deoxy-beta-D-gluc-4-enosyluronic acid)-N-acetyl-D-glucosamine; palmitate; L-histidine; histaminium; hypoxanthine; L-isoleucine; inosine; potassium(1+); (R)-lactate; (S)-lactate; lactose; L-cystine; L-leucine; linoleate; alpha-linolenate; gamma-linolenate; L-lysinium(1+); maltose; alpha-maltotriose; D-mannose; methanol; L-methionine; sodium(1+); nicotinic acid; NADP(3-); nicotinamide; ammonium; dioxygen; stearate; oleate; ornithine; oxalate(2-); L-phenylalanine; ferroheme b; hydrogenphosphate; pantothenic acid; propionate; L-proline; pyridoxaminium(1+); pyridoxal; pyridoxine; pyruvate; D-ribose; riboflavin; L-serine; sulfate; starch, structure 1 (1,6-{7[1,4-Glc], 4[1,4-Glc]}); starch, structure 2 (1,6-{2[1,4-Glc], [1,4-Glc]}); succinate(2-); sucrose; taurine; taurocholate; (6S)-5,6,7,8-tetrahydrofolate(2-); thiamine(1+); L-threonine; thymidine; L-tryptophan; myristate; L-tyrosine; uracil; Urea; uridine; L-valine; xylitol; aldehydo-N-acetyl-D-mannosamine; formaldehyde; 1,4-butanediammonium; pyridoxal 5'-phosphate(2-); spermidine(3+); dodecanoate; 3-methyl-2-oxovalerate; 5'-S-methyl-5'-thioadenosine; S-adenosyl-L-homocysteine; sn-glycerol 3-phosphate(2-); fluvastatin.

Subsystem: Exchange/demand reaction